One subsystem of KBase model GCF_000024205.1, a genome-scale metabolic model of Desulfofarcimen acetoxidans DSM 771: 7 reactions and 6 genes.
The model file names no subsystems; reactions are grouped by the subsystem or pathway that their identifiers have in BiGG, VMH, KEGG or MetaCyc, so a group may be only a fragment of its pathway.

1. Succinate:CoA ligase (ADP-forming), EC 6.2.1.5
   ATP + CoA + Succinate <-> ADP + Phosphate + Succinyl-CoA  (cytosol)
   Genes: DTOX_RS17345

2. (S)-malate hydro-lyase (fumarate-forming), EC 4.2.1.2
   L-Malate <-> H2O + Fumarate  (cytosol)
   Genes: DTOX_RS10510 and DTOX_RS10505

3. Isocitrate:NADP+ oxidoreductase (decarboxylating), EC 1.1.1.42
   NADP + Isocitrate <-> NADPH + H+ + Oxalosuccinate  (cytosol)
   Genes: DTOX_RS13970

4. oxalosuccinate carboxy-lyase (2-oxoglutarate-forming), EC 1.1.1.42, 4.1.1.-
   H+ + Oxalosuccinate -> CO2 + 2-Oxoglutarate  (cytosol)
   Genes: DTOX_RS13970

5. isocitrate hydro-lyase (cis-aconitate-forming), EC 4.2.1.3
   Isocitrate <-> H2O + cis-Aconitate  (cytosol)
   Genes: DTOX_RS18280

6. citrate hydro-lyase (cis-aconitate-forming), EC 4.2.1.3, 4.2.1.4
   Citrate <-> H2O + cis-Aconitate  (cytosol)
   Genes: DTOX_RS18280

7. acetyl-CoA:oxaloacetate C-acetyltransferase (thioester-hydrolysing), EC 2.3.3.1, 2.3.3.16, 2.3.3.3
   H2O + Acetyl-CoA + Oxaloacetate -> CoA + H+ + Citrate  (cytosol)
   Genes: DTOX_RS09800

Subsystem: Citrate cycle (TCA cycle)